Transport, periplasmatic in Salmonella enterica subsp enterica serovar Agona str 55 U 08 (part 1 of 2)
Subsystem of AGORA2 Salmonella enterica subsp enterica serovar Agona str 55 U 08, a genome-scale metabolic model of Salmonella enterica subsp enterica serovar Agona str 55 U 08, version 2.01. It holds 434 reactions.

reaction | equation | compartment | EC | gene rule | PMID
(S)-propane-1,2-diol diffusion extracellular to periplasm | (S)-propane-1,2-diol [extracellular space] <=> (S)-propane-1,2-diol [periplasm] | several | - | - | -
S-Propane-1,2-diol facilitated transport, periplasmatic | (S)-propane-1,2-diol [periplasm] <=> (S)-propane-1,2-diol [cytosol] | several | - | - | -
1,5-Diaminopentane diffusion extracellular to periplasm | 1,5-Diaminopentane [extracellular space] <=> 1,5-Diaminopentane [periplasm] | several | - | - | -
Lysine/Cadaverine antiporter, periplasmatic | 1,5-Diaminopentane [cytosol] + H+ [periplasm] + L-lysine [periplasm] <=> 1,5-Diaminopentane [periplasm] + H+ [cytosol] + L-lysine [cytosol] | several | - | - | -
L-lysine reversible transport via proton symport, periplasmatic | H+ [periplasm] + L-lysine [periplasm] <=> H+ [cytosol] + L-lysine [cytosol] | several | - | - | -
L-lysine transport out via proton antiport (cytoplasm to extracellular), periplasmatic | H+ [periplasm] + L-lysine [cytosol] => H+ [cytosol] + L-lysine [periplasm] | several | - | - | -
L-lysine diffusion extracellular to periplasm | L-lysine [extracellular space] <=> L-lysine [periplasm] | several | - | - | -
1,5-Diaminopentane (cadaverine) export, periplasmatic | 1,5-Diaminopentane [cytosol] => 1,5-Diaminopentane [periplasm] | several | - | - | -
2-Dehydro-3-deoxy-D-gluconate diffusion extracellular to periplasm | 2-Dehydro-3-deoxy-D-gluconate [extracellular space] <=> 2-Dehydro-3-deoxy-D-gluconate [periplasm] | several | - | - | -
2-dehydro-3-deoxy-D-gluconate transport via proton symport, reversible, periplasmatic | 2-Dehydro-3-deoxy-D-gluconate [periplasm] + H+ [periplasm] <=> 2-Dehydro-3-deoxy-D-gluconate [cytosol] + H+ [cytosol] | several | - | - | -
2-Demethylmenaquinone 8 diffusion extracellular to periplasm | 2-Demethylmenaquinone 8 [extracellular space] <=> 2-Demethylmenaquinone 8 [periplasm] | several | - | - | -
2-Demethylmenaquinone 8 uptake via ABC transporter, periplasmatic | 2-Demethylmenaquinone 8 [periplasm] + ATP [cytosol] + H2O [cytosol] => 2-Demethylmenaquinone 8 [cytosol] + ADP [cytosol] + H+ [cytosol] + phosphate [cytosol] | several | - | - | -
(3,4-dihydroxyphenyl)acetate diffusion extracellular to periplasm | (3,4-dihydroxyphenyl)acetate [extracellular space] <=> (3,4-dihydroxyphenyl)acetate [periplasm] | several | - | - | -
(3,4-dihydroxyphenyl)acetate transport in via proton symport reversible, periplasmatic | (3,4-dihydroxyphenyl)acetate [periplasm] + H+ [periplasm] <=> (3,4-dihydroxyphenyl)acetate [cytosol] + H+ [cytosol] | several | - | - | -
L-dopa diffusion extracellular to periplasm | L-dopa [extracellular space] <=> L-dopa [periplasm] | several | - | - | -
L-Dopa/Dopamine antiport, periplasmatic | L-dopa [periplasm] + Dopamine [cytosol] <=> L-dopa [cytosol] + Dopamine [periplasm] | several | - | - | -
Dopamine diffusion extracellular to periplasm | Dopamine [extracellular space] <=> Dopamine [periplasm] | several | - | - | -
3-Hydroxyphenylacetate diffusion extracellular to periplasm | 3-Hydroxyphenylacetate [extracellular space] <=> 3-Hydroxyphenylacetate [periplasm] | several | - | - | -
3-Hydroxyphenylacetate transport in via proton symport reversible, periplasmatic | 3-Hydroxyphenylacetate [periplasm] + H+ [periplasm] <=> 3-Hydroxyphenylacetate [cytosol] + H+ [cytosol] | several | - | - | -
4-Aminobutanoate diffusion extracellular to periplasm | 4-Aminobutanoate [extracellular space] <=> 4-Aminobutanoate [periplasm] | several | - | - | -
Transport of 4-Aminobutyrate  via Proton Symport, Reversible, periplasmatic | 4-Aminobutanoate [periplasm] + H+ [periplasm] <=> 4-Aminobutanoate [cytosol] + H+ [cytosol] | several | - | - | -
5-aminosalicylic acid (Mesalamine) diffusion extracellular to periplasm | 5-Aminosalicylic Acid (Mesalamine) [extracellular space] <=> 5-Aminosalicylic Acid (Mesalamine) [periplasm] | several | - | - | -
5-aminosalicylic acid permease, periplasmatic | 5-Aminosalicylic Acid (Mesalamine) [periplasm] <=> 5-Aminosalicylic Acid (Mesalamine) [cytosol] | several | - | - | -
5-Fluorouracil diffusion extracellular to periplasm | 5-Fluorouracil [extracellular space] <=> 5-Fluorouracil [periplasm] | several | - | - | -
5-Fluorouracil transport via Faciliated Diffusion, periplasmatic | 5-Fluorouracil [periplasm] <=> 5-Fluorouracil [cytosol] | several | - | - | -
7-Aminoclonazepam diffusion extracellular to periplasm | 7-Aminoclonazepam [extracellular space] <=> 7-Aminoclonazepam [periplasm] | several | - | - | -
N-Acetyl-5-Aminosalicylic Acid permease, periplasmatic | N-Acetyl-5-Aminosalicylic Acid [cytosol] <=> N-Acetyl-5-Aminosalicylic Acid [periplasm] | several | - | - | -
N-Acetyl-5-Aminosalicylic Acid diffusion extracellular to periplasm | N-Acetyl-5-Aminosalicylic Acid [extracellular space] <=> N-Acetyl-5-Aminosalicylic Acid [periplasm] | several | - | - | -
acetaldehyde diffusion extracellular to periplasm | Acetaldehyde [extracellular space] <=> Acetaldehyde [periplasm] | several | - | - | -
Acetaldehyde Reversible Transport, periplasmatic | Acetaldehyde [periplasm] <=> Acetaldehyde [cytosol] | several | - | - | -
N-acetyl-D-glucosamine diffusion extracellular to periplasm | N-acetyl-D-glucosamine [extracellular space] <=> N-acetyl-D-glucosamine [periplasm] | several | - | - | -
N-acetylglucosamine transport via proton symport irreversible, periplasmatic | N-acetyl-D-glucosamine [periplasm] + H+ [periplasm] => N-acetyl-D-glucosamine [cytosol] + H+ [cytosol] | several | - | - | -
N-Acetyl-D-glucosamine transport via PEP:Pyr PTS, periplasmatic | N-acetyl-D-glucosamine [periplasm] + Phosphoenolpyruvate [cytosol] => N-acetyl-D-glucosamine 6-phosphate(2-) [cytosol] + Pyruvate [cytosol] | several | - | - | -
Transport of Pyruvate Reversible via Proton Symport, periplasmatic | H+ [periplasm] + Pyruvate [periplasm] <=> H+ [cytosol] + Pyruvate [cytosol] | several | - | - | -
N-Acetylisoniazid permease, periplasmatic | N-Acetylisoniazid [cytosol] <=> N-Acetylisoniazid [periplasm] | several | - | - | -
N-Acetylisoniazid diffusion extracellular to periplasm | N-Acetylisoniazid [extracellular space] <=> N-Acetylisoniazid [periplasm] | several | - | - | -
N-acetylneuraminate diffusion extracellular to periplasm | N-acetylneuraminate [extracellular space] <=> N-acetylneuraminate [periplasm] | several | - | - | -
N-acetylneuraminic acid uptake via ABC transporter, periplasmatic | N-acetylneuraminate [periplasm] + ATP [cytosol] + H2O [cytosol] => N-acetylneuraminate [cytosol] + ADP [cytosol] + H+ [cytosol] + phosphate [cytosol] | several | - | - | -
acetate diffusion extracellular to periplasm | Acetate [extracellular space] <=> Acetate [periplasm] | several | - | - | -
acetate transporter, periplasmatic | Acetate [periplasm] <=> Acetate [cytosol] | several | - | - | -
Adenine diffusion extracellular to periplasm | Adenine [extracellular space] <=> Adenine [periplasm] | several | - | - | -
Adenosine diffusion extracellular to periplasm | Adenosine [extracellular space] <=> Adenosine [periplasm] | several | - | - | -
Adenosine Transport Cnt3, periplasmatic | Adenosine [periplasm] + H+ [periplasm] <=> Adenosine [cytosol] + H+ [cytosol] | several | - | - | -
Adenosylcobalamin diffusion extracellular to periplasm | Adenosylcobalamin [extracellular space] <=> Adenosylcobalamin [periplasm] | several | - | - | -
2-Oxoglutarate diffusion extracellular to periplasm | 2-Oxoglutarate [extracellular space] <=> 2-Oxoglutarate [periplasm] | several | - | - | -
2-oxoglutarate reversible transport via symport, periplasmatic | 2-Oxoglutarate [periplasm] + H+ [periplasm] <=> 2-Oxoglutarate [cytosol] + H+ [cytosol] | several | - | - | -
L-alanyl-L-aspartate diffusion extracellular to periplasm | L-alanyl-L-aspartate [extracellular space] <=> L-alanyl-L-aspartate [periplasm] | several | - | - | -
L-alanyl-L-aspartate transport via ABC system, periplasmatic | L-alanyl-L-aspartate [periplasm] + ATP [cytosol] + H2O [cytosol] => ADP [cytosol] + L-alanyl-L-aspartate [cytosol] + H+ [cytosol] + phosphate [cytosol] | several | - | - | -
L-alanyl-L-glutamine diffusion extracellular to periplasm | L-alanyl-L-glutamine [extracellular space] <=> L-alanyl-L-glutamine [periplasm] | several | - | - | -
L-alanyl-L-glutamine transport via ABC system, periplasmatic | L-alanyl-L-glutamine [periplasm] + ATP [cytosol] + H2O [cytosol] => ADP [cytosol] + L-alanyl-L-glutamine [cytosol] + H+ [cytosol] + phosphate [cytosol] | several | - | - | -
L-alanyl-L-glutamate diffusion extracellular to periplasm | L-alanyl-L-glutamate [extracellular space] <=> L-alanyl-L-glutamate [periplasm] | several | - | - | -
L-alanyl-L-glutamate transport via ABC system, periplasmatic | L-alanyl-L-glutamate [periplasm] + ATP [cytosol] + H2O [cytosol] => ADP [cytosol] + L-alanyl-L-glutamate [cytosol] + H+ [cytosol] + phosphate [cytosol] | several | - | - | -
L-alanylglycine diffusion extracellular to periplasm | L-alanylglycine [extracellular space] <=> L-alanylglycine [periplasm] | several | - | - | -
L-alanylglycine transport via ABC system, periplasmatic | L-alanylglycine [periplasm] + ATP [cytosol] + H2O [cytosol] => ADP [cytosol] + L-alanylglycine [cytosol] + H+ [cytosol] + phosphate [cytosol] | several | - | - | -
L-alanyl-L-histidine diffusion extracellular to periplasm | L-alanyl-L-histidine [extracellular space] <=> L-alanyl-L-histidine [periplasm] | several | - | - | -
L-alanyl-L-histidine transport via ABC system, periplasmatic | L-alanyl-L-histidine [periplasm] + ATP [cytosol] + H2O [cytosol] => ADP [cytosol] + L-alanyl-L-histidine [cytosol] + H+ [cytosol] + phosphate [cytosol] | several | - | - | -
L-alanyl-L-leucine diffusion extracellular to periplasm | L-alanyl-L-leucine [extracellular space] <=> L-alanyl-L-leucine [periplasm] | several | - | - | -
L-alanyl-L-leucine transport via ABC system, periplasmatic | L-alanyl-L-leucine [periplasm] + ATP [cytosol] + H2O [cytosol] => ADP [cytosol] + L-alanyl-L-leucine [cytosol] + H+ [cytosol] + phosphate [cytosol] | several | - | - | -
L-alanyl-L-threonine diffusion extracellular to periplasm | L-alanyl-L-threonine [extracellular space] <=> L-alanyl-L-threonine [periplasm] | several | - | - | -
L-alanyl-L-threonine transport via ABC system, periplasmatic | L-alanyl-L-threonine [periplasm] + ATP [cytosol] + H2O [cytosol] => ADP [cytosol] + L-alanyl-L-threonine [cytosol] + H+ [cytosol] + phosphate [cytosol] | several | - | - | -
D-alanine diffusion extracellular to periplasm | D-alanine [extracellular space] <=> D-alanine [periplasm] | several | - | - | -
D-Alanine Transport via Proton Symport, periplasmatic | D-alanine [periplasm] + H+ [periplasm] <=> D-alanine [cytosol] + H+ [cytosol] | several | - | - | -
L-alanine diffusion extracellular to periplasm | L-alanine [extracellular space] <=> L-alanine [periplasm] | several | - | - | -
Transport of Alanine via Pat4, periplasmatic | L-alanine [periplasm] <=> L-alanine [cytosol] | several | - | - | -
L-alanine transport in via proton symport, periplasmatic | L-alanine [periplasm] + H+ [periplasm] => L-alanine [cytosol] + H+ [cytosol] | several | - | - | -
Allantoin diffusion extracellular to periplasm | Allantoin [extracellular space] <=> Allantoin [periplasm] | several | - | - | -
Allatoin transport in via proton symport, periplasmatic | Allantoin [periplasm] + H+ [periplasm] <=> Allantoin [cytosol] + H+ [cytosol] | several | - | - | -
7-Amino Nitrozepam diffusion extracellular to periplasm | 7-Amino Nitrozepam [extracellular space] <=> 7-Amino Nitrozepam [periplasm] | several | - | - | -
Arabinotriose diffusion extracellular to periplasm | Arabinotriose [extracellular space] <=> Arabinotriose [periplasm] | several | - | - | -
L-arabinose diffusion extracellular to periplasm | L-arabinose [extracellular space] <=> L-arabinose [periplasm] | several | - | - | -
L-arabinose transport via ABC system, periplasmatic | L-arabinose [periplasm] + ATP [cytosol] + H2O [cytosol] => ADP [cytosol] + L-arabinose [cytosol] + H+ [cytosol] + phosphate [cytosol] | several | 3.6.3.17 | - | -
Arbutin diffusion extracellular to periplasm | Arbutin [extracellular space] <=> Arbutin [periplasm] | several | - | - | -
arbutin transport via PEP:Pyr PTS, periplasmatic | Arbutin [periplasm] + Phosphoenolpyruvate [cytosol] => Arbutin 6-phosphate [cytosol] + Pyruvate [cytosol] | several | - | - | -
L-arginine diffusion extracellular to periplasm | L-arginine [extracellular space] <=> L-arginine [periplasm] | several | - | - | -
Y+Lat2 Utilized Transport, periplasmatic | L-arginine [periplasm] + Ornithine [cytosol] <=> L-arginine [cytosol] + Ornithine [periplasm] | several | - | - | -
ornithine transport via ABC system, periplasmatic | ATP [cytosol] + H2O [cytosol] + Ornithine [periplasm] => ADP [cytosol] + H+ [cytosol] + Ornithine [cytosol] + phosphate [cytosol] | several | 3.6.3.21 | - | -
orntithine reversible transport in via proton symport, periplasmatic | H+ [periplasm] + Ornithine [periplasm] <=> H+ [cytosol] + Ornithine [cytosol] | several | - | - | -
putrescine/ornithine antiporter, periplasmatic | Ornithine [cytosol] + Putrescine [periplasm] <=> Ornithine [periplasm] + Putrescine [cytosol] | several | - | - | -
Ornithine diffusion extracellular to periplasm | Ornithine [extracellular space] <=> Ornithine [periplasm] | several | - | - | -
L-aspartate diffusion extracellular to periplasm | L-aspartate [extracellular space] <=> L-aspartate [periplasm] | several | - | - | -
L-aspartate transport via ABC system, periplasmatic | L-aspartate [periplasm] + ATP [cytosol] + H2O [cytosol] => ADP [cytosol] + L-aspartate [cytosol] + H+ [cytosol] + phosphate [cytosol] | several | 3.6.3.21 | - | -
Aspartate transport via proton symport (2 H) irreversible, periplasmatic | L-aspartate [periplasm] + 2 H+ [periplasm] => L-aspartate [cytosol] + 2 H+ [cytosol] | several | - | - | -
L-asparate transport via proton symport (3 H), periplasmatic | L-aspartate [periplasm] + 3 H+ [periplasm] => L-aspartate [cytosol] + 3 H+ [cytosol] | several | - | - | -
Benzamide transport via proton symport, periplasm | Benzamide [periplasm] + H+ [periplasm] <=> Benzamide [cytosol] + H+ [cytosol] | several | - | - | -
beta-glucuronidase reaction product export Benzoate, periplasmatic | benzoate [cytosol] => benzoate [periplasm] | several | - | - | -
benzoate diffusion extracellular to periplasm | benzoate [extracellular space] <=> benzoate [periplasm] | several | - | - | -
chenodeoxycholate diffusion extracellular to periplasm | chenodeoxycholate [extracellular space] <=> chenodeoxycholate [periplasm] | several | - | - | -
calcium(2+) diffusion extracellular to periplasm | calcium(2+) [extracellular space] <=> calcium(2+) [periplasm] | several | 3.6.3.8 | - | -
Calcium transport via proton antiport, irreversible, periplasmatic | calcium(2+) [periplasm] + H+ [cytosol] => calcium(2+) [cytosol] + H+ [periplasm] | several | - | - | -
Cob(I)alamin diffusion extracellular to periplasm | Cob(I)alamin [extracellular space] <=> Cob(I)alamin [periplasm] | several | - | - | -
Cob(1)alamin transport via ABC system, periplasmatic | ATP [cytosol] + Cob(I)alamin [periplasm] + H2O [cytosol] => ADP [cytosol] + Cob(I)alamin [cytosol] + H+ [cytosol] + phosphate [cytosol] | several | 3.6.3.33 | - | -
Cobalamin secretion, periplasmatic | Cob(I)alamin [cytosol] => Cob(I)alamin [periplasm] | several | - | - | -
Cob(II)alamin diffusion extracellular to periplasm | Cob(II)alamin [extracellular space] <=> Cob(II)alamin [periplasm] | several | - | - | -
Cob(II)alamin transport via ABC system, periplasmatic | ATP [cytosol] + Cob(II)alamin [periplasm] + H2O [cytosol] => ADP [cytosol] + Cob(II)alamin [cytosol] + H+ [cytosol] + phosphate [cytosol] | several | - | - | -
Release of B12 by SIMPle Diffusion, periplasmatic | Adenosylcobalamin [cytosol] => Adenosylcobalamin [periplasm] | several | - | - | -
cadmium transport out via ABC system, periplasmatic | ATP [cytosol] + Cadmium [cytosol] + H2O [cytosol] => ADP [cytosol] + Cadmium [periplasm] + H+ [cytosol] + phosphate [cytosol] | several | - | - | -
Cadmium diffusion extracellular to periplasm | Cadmium [extracellular space] <=> Cadmium [periplasm] | several | - | - | -
L-cysteinylglycine diffusion extracellular to periplasm | L-cysteinylglycine [extracellular space] <=> L-cysteinylglycine [periplasm] | several | - | - | -
L-cysteinylglycine transport via ABC system, periplasmatic | ATP [cytosol] + L-cysteinylglycine [periplasm] + H2O [cytosol] => ADP [cytosol] + L-cysteinylglycine [cytosol] + H+ [cytosol] + phosphate [cytosol] | several | - | - | -
Chloramphenicol diffusion extracellular to periplasm | Chloramphenicol [extracellular space] <=> Chloramphenicol [periplasm] | several | - | - | -
Cholate diffusion extracellular to periplasm | Cholate [extracellular space] <=> Cholate [periplasm] | several | - | - | -
Citrate diffusion extracellular to periplasm | Citrate [extracellular space] <=> Citrate [periplasm] | several | - | - | -
citrate transport in via proton symport, periplasmatic | Citrate [periplasm] + H+ [periplasm] => Citrate [cytosol] + H+ [cytosol] | several | - | - | -
Citrate transport via succinate antiport, periplasmatic | Citrate [periplasm] + Succinate [cytosol] <=> Citrate [cytosol] + Succinate [periplasm] | several | - | - | -
succinate transport via proton symport (2 H), periplasmatic | 2 H+ [periplasm] + Succinate [periplasm] => 2 H+ [cytosol] + Succinate [cytosol] | several | - | - | -
Succinate transport via diffusion, periplasmatic | Succinate [cytosol] <=> Succinate [periplasm] | several | - | - | -
Succintate transport via proton symport (3 H), periplasmatic | 3 H+ [periplasm] + Succinate [periplasm] => 3 H+ [cytosol] + Succinate [cytosol] | several | - | - | -
Succinate diffusion extracellular to periplasm | Succinate [extracellular space] <=> Succinate [periplasm] | several | - | - | -
Chloride diffusion extracellular to periplasm | Chloride [extracellular space] <=> Chloride [periplasm] | several | - | - | -
Major Facilitator(MFS) TCDB:2.A.1.14.6, periplasmatic | Chloride [periplasm] <=> Chloride [cytosol] | several | - | - | -
carbon dioxide diffusion extracellular to periplasm | CO2 [extracellular space] <=> CO2 [periplasm] | several | - | - | -
CO2 Transporter via Diffusion, periplasmatic | CO2 [periplasm] <=> CO2 [cytosol] | several | - | - | -
Co2+ diffusion extracellular to periplasm | Co2+ [extracellular space] <=> Co2+ [periplasm] | several | - | - | -
cobalt transport in/out via permease (no H+), periplasmatic | Co2+ [cytosol] <=> Co2+ [periplasm] | several | - | - | -
L-Carnitine diffusion extracellular to periplasm | L-Carnitine [extracellular space] <=> L-Carnitine [periplasm] | several | - | - | -
Carnitine/butyrobetaine antiporter, periplasmatic | L-Carnitine [periplasm] + gamma-butyrobetaine [cytosol] <=> L-Carnitine [cytosol] + gamma-butyrobetaine [periplasm] | several | - | - | -
gamma-butyrobetaine diffusion extracellular to periplasm | gamma-butyrobetaine [extracellular space] <=> gamma-butyrobetaine [periplasm] | several | - | - | -
cytosine diffusion extracellular to periplasm | cytosine [extracellular space] <=> cytosine [periplasm] | several | - | - | -
cytosine transport in via proton symport, periplasmatic | cytosine [periplasm] + H+ [periplasm] => cytosine [cytosol] + H+ [cytosol] | several | - | - | -
crotonobetaine diffusion extracellular to periplasm | crotonobetaine [extracellular space] <=> crotonobetaine [periplasm] | several | - | - | -
Crotonobetaine transport, periplasmatic | crotonobetaine [cytosol] => crotonobetaine [periplasm] | several | - | - | -
Cu2+ diffusion extracellular to periplasm | Cu2+ [extracellular space] <=> Cu2+ [periplasm] | several | - | - | -
Copper transport via ABC system, periplasmatic | ATP [cytosol] + Cu2+ [periplasm] + H2O [cytosol] => ADP [cytosol] + Cu2+ [cytosol] + H+ [cytosol] + phosphate [cytosol] | several | - | - | -
Copper export via ATPase, periplasmatic | ATP [cytosol] + Cu2+ [cytosol] + H2O [cytosol] => ADP [cytosol] + Cu2+ [periplasm] + H+ [cytosol] + phosphate [cytosol] | several | - | - | -
L-cysteine diffusion extracellular to periplasm | L-cysteine [extracellular space] <=> L-cysteine [periplasm] | several | - | - | -
L-cysteine reversible transport via proton symport, periplasmatic | L-cysteine [periplasm] + H+ [periplasm] <=> L-cysteine [cytosol] + H+ [cytosol] | several | - | - | -
Cytidine diffusion extracellular to periplasm | Cytidine [extracellular space] <=> Cytidine [periplasm] | several | - | - | -
Cytidine Transport in via Proton Symport, Reversible, periplasmatic | Cytidine [periplasm] + H+ [periplasm] <=> Cytidine [cytosol] + H+ [cytosol] | several | - | - | -
Clonazepam diffusion extracellular to periplasm | Clonazepam [extracellular space] <=> Clonazepam [periplasm] | several | - | - | -
2-deoxyadenosine diffusion extracellular to periplasm | 2-deoxyadenosine [extracellular space] <=> 2-deoxyadenosine [periplasm] | several | - | - | -
deoxyadenosine transport in via proton symport reversible, periplasmatic | 2-deoxyadenosine [periplasm] + H+ [periplasm] <=> 2-deoxyadenosine [cytosol] + H+ [cytosol] | several | - | - | -
deoxycholic acid diffusion extracellular to periplasm | deoxycholic acid [extracellular space] <=> deoxycholic acid [periplasm] | several | - | - | -
Deoxycytidine diffusion extracellular to periplasm | Deoxycytidine [extracellular space] <=> Deoxycytidine [periplasm] | several | - | - | -
deoxycytidine transport in via proton symport reversible, periplasmatic | Deoxycytidine [periplasm] + H+ [periplasm] <=> Deoxycytidine [cytosol] + H+ [cytosol] | several | - | - | -
Gemcitabine diffusion extracellular to periplasm | Gemcitabine [extracellular space] <=> Gemcitabine [periplasm] | several | - | - | -
Cytidine Deaminase (Gemcitabine), periplasmatic | Gemcitabine + H2O + H+ => 2,2-Difluorodeoxyuridine + Ammonium | periplasm | - | - | -
2,2-Difluorodeoxyuridine diffusion extracellular to periplasm | 2,2-Difluorodeoxyuridine [extracellular space] <=> 2,2-Difluorodeoxyuridine [periplasm] | several | - | - | -
glycochenodeoxycholate diffusion extracellular to periplasm | glycochenodeoxycholate [extracellular space] <=> glycochenodeoxycholate [periplasm] | several | - | - | -
Deoxyguanosine diffusion extracellular to periplasm | Deoxyguanosine [extracellular space] <=> Deoxyguanosine [periplasm] | several | - | - | -
deoxyguanosine transport in via proton symport, periplasmatic | Deoxyguanosine [periplasm] + H+ [periplasm] => Deoxyguanosine [cytosol] + H+ [cytosol] | several | - | - | -
Deoxyinosine diffusion extracellular to periplasm | Deoxyinosine [extracellular space] <=> Deoxyinosine [periplasm] | several | - | - | -
deoxyinosine transport in via proton symport, periplasmatic | Deoxyinosine [periplasm] + H+ [periplasm] => Deoxyinosine [cytosol] + H+ [cytosol] | several | - | - | -
Dimethyl sulfoxide diffusion extracellular to periplasm | Dimethyl sulfoxide [extracellular space] <=> Dimethyl sulfoxide [periplasm] | several | - | - | -
Dimethyl sulfide diffusion extracellular to periplasm | Dimethyl sulfide [extracellular space] <=> Dimethyl sulfide [periplasm] | several | - | - | -
2-deoxy-D-ribose diffusion extracellular to periplasm | 2-deoxy-D-ribose [extracellular space] <=> 2-deoxy-D-ribose [periplasm] | several | - | - | -
Deoxyribose transport via ABC system, periplasmatic | ATP [cytosol] + 2-deoxy-D-ribose [periplasm] + H2O [cytosol] => ADP [cytosol] + 2-deoxy-D-ribose [cytosol] + H+ [cytosol] + phosphate [cytosol] | several | - | - | -
Deoxyuridine diffusion extracellular to periplasm | Deoxyuridine [extracellular space] <=> Deoxyuridine [periplasm] | several | - | - | -
deoxyuridine transport in via proton symport, periplasmatic | Deoxyuridine [periplasm] + H+ [periplasm] => Deoxyuridine [cytosol] + H+ [cytosol] | several | - | - | -
etha[c] diffusion extracellular to periplasm | Ethanolamine [extracellular space] <=> Ethanolamine [periplasm] | several | - | - | -
Ethanolamine transport in via proton symport, periplasmatic | Ethanolamine [periplasm] + H+ [periplasm] => Ethanolamine [cytosol] + H+ [cytosol] | several | - | - | -
ethanol diffusion extracellular to periplasm | Ethanol [extracellular space] <=> Ethanol [periplasm] | several | - | - | -
ethanol reversible transport via proton symport, periplasmatic | Ethanol [periplasm] + H+ [periplasm] <=> Ethanol [cytosol] + H+ [cytosol] | several | - | - | -
5-Fluorocytosine diffusion extracellular to periplasm | 5-Fluorocytosine [extracellular space] <=> 5-Fluorocytosine [periplasm] | several | - | - | -
5-fluorocytosine transport via Faciliated Diffusion, periplasmatic | 5-Fluorocytosine [periplasm] <=> 5-Fluorocytosine [cytosol] | several | - | - | -
Fe2+ diffusion extracellular to periplasm | Fe2+ [extracellular space] <=> Fe2+ [periplasm] | several | - | - | -
iron (II) transport via ABC system, periplasmatic | ATP [cytosol] + Fe2+ [periplasm] + H2O [cytosol] => ADP [cytosol] + Fe2+ [cytosol] + H+ [cytosol] + phosphate [cytosol] | several | - | - | -
Fe3+ diffusion extracellular to periplasm | Fe3+ [extracellular space] <=> Fe3+ [periplasm] | several | - | - | -
iron (III) transport via ABC system, periplasmatic | ATP [cytosol] + Fe3+ [periplasm] + H2O [cytosol] => ADP [cytosol] + Fe3+ [cytosol] + H+ [cytosol] + phosphate [cytosol] | several | 3.6.3.30 | - | -
Ferrichrome diffusion extracellular to periplasm | Ferrichrome [extracellular space] <=> Ferrichrome [periplasm] | several | - | - | -
Ferrichrome transport via ABC module, periplasmatic | ATP [cytosol] + Ferrichrome [periplasm] + H2O [cytosol] => ADP [cytosol] + Ferrichrome [cytosol] + H+ [cytosol] + phosphate [cytosol] | several | 3.6.3.34 | - | -
Formate diffusion extracellular to periplasm | Formate [extracellular space] <=> Formate [periplasm] | several | - | - | -
formate transport in via proton symport, periplasmatic | Formate [periplasm] + H+ [periplasm] <=> Formate [cytosol] + H+ [cytosol] | several | - | - | -
D-Fructose diffusion extracellular to periplasm | D-Fructose [extracellular space] <=> D-Fructose [periplasm] | several | - | - | -
D-fructose transport via PEP:Pyr PTS, periplasmatic | D-Fructose [periplasm] + Phosphoenolpyruvate [cytosol] => D-Fructose 1-phosphate [cytosol] + Pyruvate [cytosol] | several | - | - | -
L-Fucose 1-phosphate diffusion extracellular to periplasm | L-Fucose 1-phosphate [extracellular space] <=> L-Fucose 1-phosphate [periplasm] | several | - | - | -
Fucose 1-phosphate transport via phosphate antiport, periplasmatic | L-Fucose 1-phosphate [periplasm] + 2 phosphate [cytosol] <=> L-Fucose 1-phosphate [cytosol] + 2 phosphate [periplasm] | several | - | - | -
L-fucose diffusion extracellular to periplasm | L-fucose [extracellular space] <=> L-fucose [periplasm] | several | - | - | -
L-fucose transport via proton symport (2 per proton), periplasmatic | 2 L-fucose [periplasm] + H+ [periplasm] <=> 2 L-fucose [cytosol] + H+ [cytosol] | several | - | - | -
Fumarate diffusion extracellular to periplasm | Fumarate [extracellular space] <=> Fumarate [periplasm] | several | - | - | -
Fumarate transport via proton symport (2 H), periplasmatic | Fumarate [periplasm] + 2 H+ [periplasm] => Fumarate [cytosol] + 2 H+ [cytosol] | several | - | - | -
fumarate reversible transport via symport, periplasmatic | Fumarate [periplasm] + H+ [periplasm] <=> Fumarate [cytosol] + H+ [cytosol] | several | - | - | -
D-Glucose 6-phosphate diffusion extracellular to periplasm | D-Glucose 6-phosphate [extracellular space] <=> D-Glucose 6-phosphate [periplasm] | several | - | - | -
Glucose-6-phosphate transport via phosphate antiport, periplasmatic | D-Glucose 6-phosphate [periplasm] + 2 phosphate [cytosol] => D-Glucose 6-phosphate [cytosol] + 2 phosphate [periplasm] | several | - | - | -
D-Galactarate diffusion extracellular to periplasm | D-Galactarate [extracellular space] <=> D-Galactarate [periplasm] | several | - | - | -
galactarate transport in via proton symport, periplasmatic | D-Galactarate [periplasm] + H+ [periplasm] <=> D-Galactarate [cytosol] + H+ [cytosol] | several | - | - | -
galactitol diffusion extracellular to periplasm | galactitol [extracellular space] <=> galactitol [periplasm] | several | - | - | -
Galactitol transport via PEP:Pyr PTS, periplasmatic | galactitol [periplasm] + Phosphoenolpyruvate [cytosol] => Galactitol 1-phosphate [cytosol] + Pyruvate [cytosol] | several | - | - | -
galacturonate transport in via proton symport, periplasmatic | D-Galacturonate [cytosol] + H+ [cytosol] <=> D-Galacturonate [periplasm] + H+ [periplasm] | several | - | - | -
D-Galacturonate diffusion extracellular to periplasm | D-Galacturonate [extracellular space] <=> D-Galacturonate [periplasm] | several | - | - | -
D-Galactose diffusion extracellular to periplasm | D-Galactose [extracellular space] <=> D-Galactose [periplasm] | several | - | - | -
D-galactose transport via ABC system, periplasmatic | ATP [cytosol] + D-Galactose [periplasm] + H2O [cytosol] => ADP [cytosol] + D-Galactose [cytosol] + H+ [cytosol] + phosphate [cytosol] | several | 3.6.3.17 | - | -
D-Galactose Transport via Proton Symport, periplasmatic | D-Galactose [periplasm] + 2 H+ [periplasm] <=> D-Galactose [cytosol] + 2 H+ [cytosol] | several | - | - | -
D-Glucosamine diffusion extracellular to periplasm | D-Glucosamine [extracellular space] <=> D-Glucosamine [periplasm] | several | - | - | -
D-glucosamine transport via PEP:Pyr PTS, periplasmatic | D-Glucosamine [periplasm] + Phosphoenolpyruvate [cytosol] => D-Glucosamine 6-phosphate [cytosol] + Pyruvate [cytosol] | several | - | - | -
glucosamine transport (proton symport), periplasmatic | D-Glucosamine [periplasm] + H+ [periplasm] <=> D-Glucosamine [cytosol] + H+ [cytosol] | several | - | - | -
gamma-butyrobetaine transport, periplasmatic | gamma-butyrobetaine [cytosol] => gamma-butyrobetaine [periplasm] | several | - | - | -
glycolaldehyde diffusion extracellular to periplasm | glycolaldehyde [extracellular space] <=> glycolaldehyde [periplasm] | several | - | - | -
Glycoaldehydye reversible transport, periplasmatic | glycolaldehyde [periplasm] <=> glycolaldehyde [cytosol] | several | - | - | -
Glycocholate diffusion extracellular to periplasm | glycocholate [extracellular space] <=> glycocholate [periplasm] | several | - | - | -
D-gluconate diffusion extracellular to periplasm | D-gluconate [extracellular space] <=> D-gluconate [periplasm] | several | - | - | -
D-gluconate transport via proton symport, reversible, periplasmatic | D-gluconate [periplasm] + H+ [periplasm] <=> D-gluconate [cytosol] + H+ [cytosol] | several | - | - | -
D-glucarate(2-) diffusion extracellular to periplasm | D-glucarate(2-) [extracellular space] <=> D-glucarate(2-) [periplasm] | several | - | - | -
glucarate transport in via proton symport, periplasmatic | D-glucarate(2-) [periplasm] + H+ [periplasm] <=> D-glucarate(2-) [cytosol] + H+ [cytosol] | several | - | - | -
D-glucuronate diffusion extracellular to periplasm | D-glucuronate [extracellular space] <=> D-glucuronate [periplasm] | several | - | - | -
glucuronate transport in via proton symport, periplasmatic | D-glucuronate [periplasm] + H+ [periplasm] <=> D-glucuronate [cytosol] + H+ [cytosol] | several | - | - | -
D-glucose diffusion extracellular to periplasm | D-glucose [extracellular space] <=> D-glucose [periplasm] | several | - | - | -
D-glucose transport via ABC system, periplasmatic | ATP [cytosol] + D-glucose [periplasm] + H2O [cytosol] => ADP [cytosol] + D-glucose [cytosol] + H+ [cytosol] + phosphate [cytosol] | several | 3.6.3.17 | - | -
D-glucose transport via PEP:Pyr PTS, periplasmatic | D-glucose [periplasm] + Phosphoenolpyruvate [cytosol] => D-Glucose 6-phosphate [cytosol] + Pyruvate [cytosol] | several | - | - | -
D-glucose transport in via proton symport, periplasmatic | D-glucose [periplasm] + H+ [periplasm] => D-glucose [cytosol] + H+ [cytosol] | several | - | - | -
L-glutamine diffusion extracellular to periplasm | L-glutamine [extracellular space] <=> L-glutamine [periplasm] | several | - | - | -
L-glutamine transport via ABC system, periplasmatic | ATP [cytosol] + L-glutamine [periplasm] + H2O [cytosol] => ADP [cytosol] + L-glutamine [cytosol] + H+ [cytosol] + phosphate [cytosol] | several | 3.6.3.21 | - | -
L-glutamate diffusion extracellular to periplasm | L-glutamate [extracellular space] <=> L-glutamate [periplasm] | several | - | - | -
L-glutamate transport via ABC system, periplasmatic | ATP [cytosol] + L-glutamate [periplasm] + H2O [cytosol] => ADP [cytosol] + L-glutamate [cytosol] + H+ [cytosol] + phosphate [cytosol] | several | 3.6.3.21 | - | -
L-glutamate transport via proton symport, reversible, periplasmatic | L-glutamate [periplasm] + H+ [periplasm] <=> L-glutamate [cytosol] + H+ [cytosol] | several | - | - | -
Major Facilitator (Mfs) Tcdb:2.A.18.6.3, periplasmatic | L-glutamate [periplasm] + Sodium [periplasm] => L-glutamate [cytosol] + Sodium [cytosol] | several | - | - | -
Glycyl-L-asparagine diffusion extracellular to periplasm | Glycyl-L-asparagine [extracellular space] <=> Glycyl-L-asparagine [periplasm] | several | - | - | -
Glycyl-L-asparagine transport via ABC system, periplasmatic | ATP [cytosol] + Glycyl-L-asparagine [periplasm] + H2O [cytosol] => ADP [cytosol] + Glycyl-L-asparagine [cytosol] + H+ [cytosol] + phosphate [cytosol] | several | - | - | -
Glycyl-L-aspartate diffusion extracellular to periplasm | Glycyl-L-aspartate [extracellular space] <=> Glycyl-L-aspartate [periplasm] | several | - | - | -
Glycyl-L-aspartate transport via ABC system, periplasmatic | ATP [cytosol] + Glycyl-L-aspartate [periplasm] + H2O [cytosol] => ADP [cytosol] + Glycyl-L-aspartate [cytosol] + H+ [cytosol] + phosphate [cytosol] | several | - | - | -
glycine betaine diffusion extracellular to periplasm | glycine betaine [extracellular space] <=> glycine betaine [periplasm] | several | - | - | -
Glycine betaine transport via ABC system, periplasmatic | ATP [cytosol] + glycine betaine [periplasm] + H2O [cytosol] => ADP [cytosol] + glycine betaine [cytosol] + H+ [cytosol] + phosphate [cytosol] | several | - | - | -
Glycerol 3-phosphate diffusion extracellular to periplasm | Glycerol 3-phosphate [extracellular space] <=> Glycerol 3-phosphate [periplasm] | several | - | - | -
sn-Glycerol 3-phosphate transport via ABC system, periplasmatic | ATP [cytosol] + Glycerol 3-phosphate [periplasm] + H2O [cytosol] => ADP [cytosol] + Glycerol 3-phosphate [cytosol] + H+ [cytosol] + phosphate [cytosol] | several | 3.6.3.20 | - | -
glycerol-3-phosphate transport in via proton symport irreversible, periplasmatic | Glycerol 3-phosphate [periplasm] + H+ [periplasm] => Glycerol 3-phosphate [cytosol] + H+ [cytosol] | several | - | - | -